One subsystem of bsub (cdanielmachado/carveme), a genome-scale metabolic model of Bacillus subtilis subsp. subtilis str. 168: 41 reactions and 8 genes.
The model file names no subsystems; reactions are grouped by the subsystem or pathway that their identifiers have in BiGG, VMH, KEGG or MetaCyc, so a group may be only a fragment of its pathway.

- 2-Acyl-sn-glycero-3-phosphoglycerol (n-C18:0) + Octadecanoyl-ACP (n-C18:0ACP) => Acyl carrier protein + Phosphatidylglycerol (dioctadecanoyl, n-C18:0) in the cytosol. 2 acyl acyl carrier protein glycerophospho glycerol acyltransferase  n C160, no gene assigned.
- 2-Acyl-sn-glycero-3-phosphoglycerol (n-C12:0) + ATP + Dodecanoate (n-C12:0) => AMP + Phosphatidylglycerol (didodecanoyl, n-C12:0) + Diphosphate in the cytosol. 2-acyl-glycerophospho-glycerol acyltransferase (n-C12:0), no gene assigned.
- 2-Acyl-sn-glycero-3-phosphoglycerol (n-C14:1) + ATP + Tetradecenoate (n-C14:1) => AMP + Phosphatidylglycerol (ditetradec-7-enoyl, n-C14:1) + Diphosphate in the cytosol. 2-acyl-glycerophospho-glycerol acyltransferase (n-C14:1), no gene assigned.
- 2-Acyl-sn-glycero-3-phosphoglycerol (n-C16:0) + ATP + Hexadecanoate (n-C16:0) => AMP + Phosphatidylglycerol (dihexadecanoyl, n-C16:0) + Diphosphate in the cytosol. 2-acyl-glycerophospho-glycerol acyltransferase (n-C16:0), no gene assigned.
- 2-Acyl-sn-glycero-3-phosphoglycerol (n-C18:1) + ATP + Octadecenoate (n-C18:1) => AMP + Phosphatidylglycerol (dioctadec-11-enoyl, n-C18:1) + Diphosphate in the cytosol. 2-acyl-glycerophospho-glycerol acyltransferase (n-C18:1), no gene assigned.
- H+ + Myristoyl-ACP (n-C14:0ACP) + Phosphate => Acyl carrier protein + Tetradecanoyl-phosphate (n-C14:0) in the cytosol. Acyl-(acyl carrier protein):phosphate acyltransferase (C14:0), encoded by acpA.
- H2O + Tetradecanoyl-phosphate (n-C14:0) => 2 H+ + Phosphate + Tetradecanoate (n-C14:0) in the cytosol. Acylphosphatase (C14:0), no gene assigned.
- 2-Acyl-sn-glycero-3-phosphoglycerol (n-C14:0) + ATP + Tetradecanoate (n-C14:0) => AMP + Phosphatidylglycerol (ditetradecanoyl, n-C14:0) + Diphosphate in the cytosol. 2-acyl-glycerophospho-glycerol acyltransferase (n-C14:0), no gene assigned.
- H+ + Cis-hexadec-9-enoyl-[acyl-carrier protein] (n-C16:1) + Phosphate => Acyl carrier protein + Hexadecanoyl-phosphate (n-C16:1) in the cytosol. Acyl-(acyl carrier protein):phosphate acyltransferase (C16:1), encoded by acpA.
- Glycerol 3-phosphate + Hexadecanoyl-phosphate (n-C16:1) => 1-hexadec-9-enoyl-sn-glycerol 3-phosphate + H+ + Phosphate in the cytosol. Acyl-phosphate:glycerol-3-phosphate acyltransferase (C16:1), no gene assigned.
- 1-hexadec-9-enoyl-sn-glycerol 3-phosphate + Cis-hexadec-9-enoyl-[acyl-carrier protein] (n-C16:1) => Acyl carrier protein + 1,2-dihexadec-9-enoyl-sn-glycerol 3-phosphate in the cytosol. 1-hexadec-7-enoyl-sn-glycerol 3-phosphate O-acyltransferase (n-C16:1) (EC 2.3.1.51), no gene assigned.
- CTP + H+ + 1,2-dihexadec-9-enoyl-sn-glycerol 3-phosphate => CDP-1,2-dihexadec-9-enoylglycerol + Diphosphate in the cytosol. CDP-diacylglycerol synthetase (n-C16:1) (EC 2.7.7.41), encoded by nrnA.
- CDP-1,2-dihexadec-9-enoylglycerol + Glycerol 3-phosphate => CMP + H+ + Phosphatidylglycerophosphate (dihexadec-9-enoyl, n-C16:1) in the cytosol. Phosphatidylglycerol synthase (n-C16:1) (EC 2.7.8.5), no gene assigned.
- H2O + Phosphatidylglycerophosphate (dihexadec-9-enoyl, n-C16:1) => Phosphatidylglycerol (dihexadec-9-enoyl, n-C16:1) + Phosphate in the cytosol. Phosphatidylglycerol phosphate phosphatase (n-C16:1) (EC 3.1.3.27), no gene assigned.
- H+ + Octadecanoyl-ACP (n-C18:0ACP) + Phosphate => Acyl carrier protein + Octadecanoyl-phosphate (n-C18:0) in the cytosol. Acyl-(acyl carrier protein):phosphate acyltransferase (C18:0), encoded by acpA.
- Glycerol 3-phosphate + Octadecanoyl-phosphate (n-C18:0) => 1-octadecanoyl-sn-glycerol 3-phosphate + H+ + Phosphate in the cytosol. Acyl-phosphate:glycerol-3-phosphate acyltransferase (C18:0), no gene assigned.
- 1-octadecanoyl-sn-glycerol 3-phosphate + Octadecanoyl-ACP (n-C18:0ACP) => Acyl carrier protein + 1,2-dioctadecanoyl-sn-glycerol 3-phosphate in the cytosol. 1-octadecanoyl-sn-glycerol 3-phosphate O-acyltransferase (n-C18:0) (EC 2.3.1.51), no gene assigned.
- CTP + H+ + 1,2-dioctadecanoyl-sn-glycerol 3-phosphate => CDP-1,2-dioctadecanoylglycerol + Diphosphate in the cytosol. CDP-diacylglycerol synthetase (n-C18:0) (EC 2.7.7.41), encoded by nrnA.
- CDP-1,2-dioctadecanoylglycerol + L-Serine => CMP + H+ + Phosphatidylserine (dioctadecanoyl, n-C18:0) in the cytosol. Phosphatidylserine syntase (n-C18:0) (EC 2.7.8.8), no gene assigned.
- H+ + Phosphatidylserine (dioctadecanoyl, n-C18:0) => CO2 + Phosphatidylethanolamine (dioctadecanoyl, n-C18:0) in the cytosol. Phosphatidylserine decarboxylase (n-C18:0) (EC 4.1.1.65), no gene assigned.
- 1,2-Diacyl-sn-glycerol (ditetradec-7-enoyl, n-C14:1) + ATP => ADP + H+ + 1,2-ditetradec-7-enoyl-sn-glycerol 3-phosphate in the cytosol. Diacylglycerol kinase (n-C14:1), encoded by ytlR.
- 1,2-Diacyl-sn-glycerol (dihexadecanoyl, n-C16:0) + ATP => ADP + H+ + 1,2-dihexadecanoyl-sn-glycerol 3-phosphate in the cytosol. Diacylglycerol kinase (n-C16:0) (EC 2.7.1.107), encoded by ytlR.
- CTP + H+ + 1,2-dihexadecanoyl-sn-glycerol 3-phosphate => CDP-1,2-dihexadecanoylglycerol + Diphosphate in the cytosol. CDP-diacylglycerol synthetase (n-C16:0) (EC 2.7.7.41), encoded by nrnA.
- CDP-1,2-dihexadecanoylglycerol + Myo-Inositol => CMP + H+ + Phosphatidyl 1D myo inositol in the cytosol. CDPPT160, no gene assigned.
- 1,2-Diacyl-sn-glycerol (dioctadecanoyl, n-C18:0) + ATP => ADP + H+ + 1,2-dioctadecanoyl-sn-glycerol 3-phosphate in the cytosol. Diacylglycerol kinase (n-C18:0), encoded by ytlR.
- 2-Acyl-sn-glycero-3-phosphoethanolamine (n-C18:0) + H2O => Sn-Glycero-3-phosphoethanolamine + H+ + Octadecanoate (n-C18:0) in the cytosol. Lysophospholipase L2 (2-acylglycerophosphoethanolamine, n-C18:0) (EC 3.1.1.5), encoded by ytpA.
- Sn-Glycero-3-phosphoethanolamine + H2O => Ethanolamine + Glycerol 3-phosphate + H+ in the cytosol. Glycerophosphodiester phosphodiesterase (Glycerophosphoethanolamine) (EC 3.1.4.2, 3.1.4.46), encoded by glpQA or glpQ.
- Dihydroxyacetone phosphate + H+ + NADH <=> Glycerol 3-phosphate + NAD+ in the cytosol. Glycerol 3 phosphate dehydrogenase  NAD (EC 1.1.1.8, 1.1.1.94), encoded by gpsA.
- Glycerol 3-phosphate + Menaquinone 7 => Dihydroxyacetone phosphate + Menaquinol 7 in the cytosol. Glycerol 3 phosphate dehydrogenase  menaquinone 7, encoded by glpD.
- 2-Acyl-sn-glycero-3-phosphoglycerol (n-C16:1) + H2O => Glycerophosphoglycerol + H+ + Hexadecenoate (n-C16:1) in the cytosol. Lysophospholipase L2 (2-acylglycerophosphoglycerol, n-C16:1), no gene assigned.
- Glycerophosphoglycerol + H2O => Glycerol 3-phosphate + Glycerol + H+ in the cytosol. Glycerophosphodiester phosphodiesterase (Glycerophosphoglycerol) (EC 3.1.4.46), encoded by glpQA or glpQ.
- H2O + 1,2-ditetradec-7-enoyl-sn-glycerol 3-phosphate => 1,2-Diacyl-sn-glycerol (ditetradec-7-enoyl, n-C14:1) + Phosphate in the periplasm. Phosphatidate phosphatase (periplasmic, n-C14:1), no gene assigned.
- H2O + 1,2-dioctadecanoyl-sn-glycerol 3-phosphate => 1,2-Diacyl-sn-glycerol (dioctadecanoyl, n-C18:0) + Phosphate in the periplasm. Phosphatidate phosphatase (periplasmic, n-C18:0), no gene assigned.
- H2O + Phosphatidylethanolamine (dioctadecanoyl, n-C18:0) => 2-Acyl-sn-glycero-3-phosphoethanolamine (n-C18:0) + H+ + Octadecanoate (n-C18:0) in the periplasm. Phospholipase A1 (phosphatidylethanolamine, n-C18:0) (periplasm) (EC 3.1.1.32), no gene assigned.
- H2O + Phosphatidylglycerol (didodecanoyl, n-C12:0) => 2-Acyl-sn-glycero-3-phosphoglycerol (n-C12:0) + Dodecanoate (n-C12:0) + H+ in the periplasm. Phospholipase A1 (phosphatidylglycerol, n-C12:0) (periplasm), no gene assigned.
- H2O + Phosphatidylglycerol (ditetradecanoyl, n-C14:0) => 2-Acyl-sn-glycero-3-phosphoglycerol (n-C14:0) + H+ + Tetradecanoate (n-C14:0) in the periplasm. Phospholipase A1 (phosphatidylglycerol, n-C14:0) (periplasm), no gene assigned.
- H2O + Phosphatidylglycerol (ditetradec-7-enoyl, n-C14:1) => 2-Acyl-sn-glycero-3-phosphoglycerol (n-C14:1) + H+ + Tetradecenoate (n-C14:1) in the periplasm. Phospholipase A1 (phosphatidylglycerol, n-C14:1) (periplasm), no gene assigned.
- H2O + Phosphatidylglycerol (dihexadecanoyl, n-C16:0) => 2-Acyl-sn-glycero-3-phosphoglycerol (n-C16:0) + H+ + Hexadecanoate (n-C16:0) in the periplasm. Phospholipase A1 (phosphatidylglycerol, n-C16:0) (periplasm), no gene assigned.
- H2O + Phosphatidylglycerol (dihexadec-9-enoyl, n-C16:1) => 2-Acyl-sn-glycero-3-phosphoglycerol (n-C16:1) + H+ + Hexadecenoate (n-C16:1) in the periplasm. Phospholipase A1 (phosphatidylglycerol, n-C16:1) (periplasm), no gene assigned.
- H2O + Phosphatidylglycerol (dioctadecanoyl, n-C18:0) => 2-Acyl-sn-glycero-3-phosphoglycerol (n-C18:0) + H+ + Octadecanoate (n-C18:0) in the periplasm. Phospholipase A1 (phosphatidylglycerol, n-C18:0) (periplasm), no gene assigned.
- H2O + Phosphatidylglycerol (dioctadec-11-enoyl, n-C18:1) => 2-Acyl-sn-glycero-3-phosphoglycerol (n-C18:1) + H+ + Octadecenoate (n-C18:1) in the periplasm. Phospholipase A1 (phosphatidylglycerol, n-C18:1) (periplasm), no gene assigned.

Subsystem: Glycerophospholipid metabolism